One subsystem of KBase model GCF_000014345.1, a genome-scale metabolic model of Rickettsia canadensis str. McKiel: 26 reactions and 6 genes.
The model file names no subsystems; reactions are grouped by the subsystem or pathway that their identifiers have in BiGG, VMH, KEGG or MetaCyc, so a group may be only a fragment of its pathway.

1. ATP:AMP phosphotransferase, EC 2.7.4.3
   ATP + AMP + H+ <=> 2 ADP  (cytosol)
   Genes: A1E_RS03810

2. rxn04457
   5-Hydroxy-2-oxo-4-ureido-2,5-dihydro-1H-imidazole-5-carboxylate => CO2 + (R)-Allantoin  (cytosol)

3. ATP:GDP phosphotransferase, EC 2.7.4.6
   ATP + GDP <=> ADP + GTP  (cytosol)
   Genes: A1E_RS00250

4. ATP:(d)GMP phosphotransferase, EC 2.7.4.12, 2.7.4.8
   ATP + H+ + dGMP <=> ADP + dGDP  (cytosol)
   Genes: A1E_RS04390

5. ATP:dGDP phosphotransferase, EC 2.7.4.6
   ATP + dGDP <=> ADP + dGTP  (cytosol)
   Genes: A1E_RS00250

6. 1-(5-Phosphoribosyl)-5-amino-4-carboxyimidazole:L-aspartate ligase (ADP-forming), EC 6.3.2.6
   ATP + L-Aspartate + 5'-Phosphoribosyl-4-carboxy-5-aminoimidazole => ADP + Phosphate + H+ + SAICAR  (cytosol)
   Genes: A1E_RS01160

7. ATP:IDP phosphotransferase, EC 2.7.4.6
   ATP + IDP <=> ADP + ITP  (cytosol)
   Genes: A1E_RS00250

8. 2'-Deoxyadenosine 5'-diphosphate:oxidized-thioredoxin 2'-oxidoreductase, EC 1.17.4.1
   ADP + trdrd => H2O + dADP + trdox  (cytosol)
   Genes: A1E_RS02685 or A1E_RS02690

9. ATP:dAMP phosphotransferase, EC 2.7.4.11, 2.7.4.3
   ATP + H+ + dAMP <=> ADP + dADP  (cytosol)
   Genes: A1E_RS03810

10. ATP:dADP phosphotransferase, EC 2.7.4.6
   ATP + dADP <=> ADP + dATP  (cytosol)
   Genes: A1E_RS00250

11. 2'-Deoxyguanosine 5'-diphosphate:oxidized-thioredoxin 2'-oxidoreductase, EC 1.17.4.1
   GDP + trdrd => H2O + dGDP + trdox  (cytosol)
   Genes: A1E_RS02685 or A1E_RS02690

12. (S)-ureidoglycolate amidohydrolase (decarboxylating), EC 3.5.1.116, 3.5.3.19
   CO2 + 2 NH3 + Glyoxalate => H2O + 2 H+ + Ureidoglycolate  (cytosol)

13. Ribose-5-phosphate:ammonia ligase (ADP-forming), EC 6.3.4.7
   ATP + NH3 + ribose-5-phosphate => ADP + Phosphate + H+ + 5-Phosphoribosylamine  (cytosol)

14. 5-Phospho-D-ribosylamine:glycine ligase (ADP-forming), EC 6.3.4.13
   ATP + Glycine + 5-Phosphoribosylamine => ADP + Phosphate + H+ + GAR  (cytosol)

15. 10-Formyltetrahydrofolate:5'-phosphoribosylglycinamide formyltransferase, EC 2.1.2.2
   10-Formyltetrahydrofolate + GAR => H+ + Tetrahydrofolate + N-Formyl-GAR  (cytosol)

16. 5'-Phosphoribosylformylglycinamide:L-glutamine amido-ligase (ADP-forming), EC 6.3.5.3
   H2O + ATP + L-Glutamine + N-Formyl-GAR => ADP + Phosphate + L-Glutamate + H+ + 5'-Phosphoribosylformylglycinamidine  (cytosol)

17. 2-(Formamido)-N1-(5-phosphoribosyl)acetamidine cyclo-ligase (ADP-forming), EC 6.3.3.1
   ATP + 5'-Phosphoribosylformylglycinamidine => ADP + Phosphate + H+ + AIR  (cytosol)

18. xanthine:NAD+ oxidoreductase, EC 1.1.1.204, 1.17.1.4
   NADH + H+ + Urate => H2O + NAD + XAN  (cytosol)

19. XMP:pyrophosphate phosphoribosyltransferase, EC 2.4.2.22, 2.4.2.8
   PRPP + XAN => PPi + H+ + XMP  (cytosol)

20. Xanthosine-5'-phosphate:ammonia ligase (AMP-forming), EC 6.3.4.1, 6.3.5.2
   ATP + NH3 + XMP => PPi + AMP + 3 H+ + GMP  (cytosol)

21. ATP:GMP phosphotransferase, EC 2.7.4.8
   ATP + H+ + GMP <=> ADP + GDP  (cytosol)
   Genes: A1E_RS04390

22. hypoxanthine:NAD+ oxidoreductase, EC 1.17.1.4
   NADH + H+ + XAN => H2O + NAD + HYXN  (cytosol)

23. 5'-Inosinate phosphoribohydrolase, EC 3.2.2.12
   ribose-5-phosphate + HYXN => H2O + IMP  (cytosol)

24. AMP aminohydrolase, EC 3.5.4.17, 3.5.4.6
   NH3 + IMP => H2O + AMP + H+  (cytosol)

25. 10-Formyltetrahydrofolate:5'-phosphoribosyl-5-amino-4-imidazolecarboxamide formyltransferase, EC 2.1.2.3
   10-Formyltetrahydrofolate + AICAR => Tetrahydrofolate + FAICAR  (cytosol)

26. IMP 1,2-hydrolase (decyclizing), EC 2.1.2.3, 3.5.4.10
   FAICAR => H2O + IMP  (cytosol)

Subsystem: Purine metabolism